Folate Metabolism in an organism or community that the file does not name
Subsystem of P3_A3 (Mvgnu/glyclact), a genome-scale metabolic model of an organism or community that the file does not name. It holds 7 reactions and 6 genes.
The model file names no subsystems; reactions are grouped by the subsystem or pathway that their identifiers have in BiGG, VMH, KEGG or MetaCyc, so a group may be only a fragment of its pathway.

1. Glycolaldehyde dehydrogenase (GCALDD), EC 1.2.1.21
   Glycolaldehyde + H2O + NAD+ → Glycolate + 2 H+ + NADH  (cytosol)
   Genes: AGLDBDBL_00363 or AGLDBDBL_02183

2. Methylenetetrahydrofolate dehydrogenase (NADP) (MTHFD), EC 1.5.1.5
   5,10-Methylenetetrahydrofolate + NADP+ ⇌ 5,10-Methenyltetrahydrofolate + NADPH  (cytosol)
   Genes: AGLDBDBL_02370

3. Methenyltetrahydrofolate cyclohydrolase (MTHFC), EC 1.5.1.15, 3.5.4.9
   H2O + 5,10-Methenyltetrahydrofolate ⇌ 10-Formyltetrahydrofolate + H+  (cytosol)
   Genes: AGLDBDBL_01651 or AGLDBDBL_02370

4. Formyltetrahydrofolate deformylase (FTHFD), EC 3.5.1.10
   10-Formyltetrahydrofolate + H2O → Formate + H+ + 5,6,7,8-Tetrahydrofolate  (cytosol)
   Genes: AGLDBDBL_00574

5. Formate-tetrahydrofolate ligase (FTHFLi), EC 6.3.4.3
   ATP + Formate + 5,6,7,8-Tetrahydrofolate → 10-Formyltetrahydrofolate + ADP + Phosphate  (cytosol)
   Genes: AGLDBDBL_01651

6. Tetrahydrofolate aminomethyltransferase (THFAT), EC 2.1.2.10
   H2O + 5,10-Methenyltetrahydrofolate → 5-Formyltetrahydrofolate + H+  (cytosol)

7. 5 formethyltetrahydrofolate cyclo ligase (FTHFCL), EC 6.3.3.2
   5-Formyltetrahydrofolate + ATP → ADP + 5,10-Methenyltetrahydrofolate + Phosphate  (cytosol)
   Genes: AGLDBDBL_00995